tRNA charging in an organism or community that the file does not name
Subsystem of bin_066 (David-Lee86/min-com-choc), a genome-scale metabolic model of an organism or community that the file does not name. It holds 21 reactions and 26 genes.

reaction | equation | compartment | EC | gene rule | PMID
L-lysine-transfer RNA ligase | L-lysine + a tRNALys + ATP => an L-lysyl-[tRNALys] + diphosphate + AMP | cytosol | - | bin_066_contig19_293_1762_- | -
ISOLEUCINE--TRNA-LIGASE-RXN | a tRNAIle + L-isoleucine + ATP => an L-isoleucyl-[tRNAIle] + diphosphate + AMP | cytosol | - | (bin_066_contig14_17154_19253_-) or (bin_066_contig14_16451_17119_-) | -
ASPARAGINE--TRNA-LIGASE-RXN | tRNAAsn + L-asparagine + ATP => an L-asparaginyl-[tRNAAsn] + diphosphate + AMP | cytosol | - | bin_066_contig12_20695_22005_+ | -
L-phenylalanine:tRNAPhe ligase (AMP-forming) | a tRNAPhe + L-phenylalanine + ATP => an L-phenylalanyl-[tRNAPhe] + diphosphate + AMP | cytosol | - | (bin_066_contig34_28845_30971_+) or (bin_066_contig34_31076_31258_+) or (bin_066_contig34_27788_28834_+) | -
RXN-16165 | initiator tRNAMet + L-methionine + ATP => an L-methionyl-[initiator tRNAMet] + diphosphate + AMP | cytosol | - | bin_066_contig17_20133_22163_+ | -
L-methionine:tRNAMet ligase (AMP-forming) | elongator tRNAMet + L-methionine + ATP => an L-methionyl-[elongator tRNAMet] + diphosphate + AMP | cytosol | - | bin_066_contig17_20133_22163_+ | -
L-leucine:tRNALeu ligase (AMP-forming) | a tRNALeu + L-leucine + ATP => an L-leucyl-[tRNALeu] + diphosphate + AMP | cytosol | - | bin_066_contig30_42885_45305_- | -
L-tryptophan-tRNATrp ligase (AMP-forming) | L-tryptophan + a tRNATrp + ATP => AMP + diphosphate + an L-tryptophanyl-[tRNATrp] | cytosol | - | bin_066_contig17_13455_14471_+ | -
L-valine:tRNAVal ligase (AMP-forming) | a tRNAVal + L-valine + ATP => an L-valyl-[tRNAVal] + diphosphate + AMP | cytosol | - | (bin_066_contig24_44280_45044_-) or (bin_066_contig24_45601_46500_-) or (bin_066_contig24_45285_45608_-) or (bin_066_contig24_43784_44251_-) | -
ALANINE--TRNA-LIGASE-RXN | a tRNAAla + L-alanine + ATP => an L-alanyl-[tRNAAla] + diphosphate + AMP | cytosol | - | (bin_066_contig24_9079_11190_-) or (bin_066_contig24_11187_11723_-) | -
L-tyrosine:tRNATyr ligase (AMP-forming) | a tRNATyr + L-tyrosine + ATP => an L-tyrosyl-[tRNATyr] + diphosphate + AMP | cytosol | - | (bin_066_contig16_2596_2868_+) or (bin_066_contig16_2198_2350_+) or (bin_066_contig16_2393_2545_+) or (bin_066_contig16_2896_3249_+) | -
L-threonine:tRNAThr ligase (AMP-forming) | a tRNAThr + L-threonine + ATP => an L-threonyl-[tRNAThr] + diphosphate + AMP | cytosol | - | bin_066_contig16_100246_102051_+ | -
ARGININE--TRNA-LIGASE-RXN | a tRNAArg + L-arginine + ATP => an L-arginyl-[tRNAArg] + diphosphate + AMP | cytosol | - | - | -
GlnRS | a tRNAGln + L-glutamine + ATP => an L-glutaminyl-[tRNAGln] + diphosphate + AMP | cytosol | - | - | -
Glutamate--tRNA ligase | a tRNAglu + L-glutamate + ATP => an L-glutamyl-[tRNAGlu] + diphosphate + AMP | cytosol | - | - | -
ASPARTATE--TRNA-LIGASE-RXN | tRNAasp + L-aspartate + ATP => an L-aspartyl-[tRNAasp] + diphosphate + AMP | cytosol | - | - | -
HISTIDINE--TRNA-LIGASE-RXN | a tRNAHis + L-histidine + ATP => an L-histidyl-[tRNAHis] + diphosphate + AMP | cytosol | - | - | -
GLYCINE--TRNA-LIGASE-RXN | a tRNAGly + glycine + ATP => a glycyl-[tRNAGly] + diphosphate + AMP | cytosol | - | - | -
L-proline:tRNAPro ligase (AMP-forming) | a tRNAPro + L-proline + ATP => an L-prolyl-[tRNAPro] + diphosphate + AMP | cytosol | - | (bin_066_contig15_28350_29504_-) or (bin_066_contig15_29515_29868_-) or (bin_066_contig15_29682_30074_-) | -
CYSTEINE--TRNA-LIGASE-RXN | a tRNACys + L-cysteine + ATP => an L-cysteinyl-[tRNACys] + diphosphate + AMP | cytosol | - | bin_066_contig11_59905_61314_+ | -
L-serine:tRNASer ligase (AMP-forming) | a tRNAser + L-serine + ATP => an L-seryl-[tRNAser] + diphosphate + AMP | cytosol | - | bin_066_contig16_80626_81930_+ | -